NT5048 (franciscozorrilla/melanie_screen_GEMs): Murein Biosynthesis
Organism: an organism or community that the file does not name
3 reactions and 2 genes.
The model file names no subsystems; reactions are grouped by the subsystem or pathway that their identifiers have in BiGG, VMH, KEGG or MetaCyc, so a group may be only a fragment of its pathway.

1. Murein polymerizing transglycosylase (MPTG)
   2 Undecaprenyl-diphospho-N-acetylmuramoyl-(N-acetylglucosamine)-L-ala-D-glu-meso-2,6-diaminopimeloyl-D-ala-D-ala [cytosol] => 2 H+ [cytosol] + 2 Undecaprenyl diphosphate [cytosol] + Two linked disacharide pentapeptide murein units (uncrosslinked, middle of chain) [periplasm]
   Genes: NZ_CP070062_1_2823

2. Murein crosslinking transpeptidase 1B:(A2pm->A2pm) (periplasm) (MCTP1Bpp)
   Two linked disacharide pentapeptide murein units (uncrosslinked, middle of chain) => D-Alanyl-D-alanine + Two disacharide linked murein units, pentapeptide corsslinked tripeptide (A2pm->A2pm) (middle of chain)  (periplasm)
   Genes: NZ_CP070062_1_417

3. Murein L,D-carboxypeptidase (murein5px3p) (periplasm) (MLDCP3App), EC 3.4.17.13
   H2O + Two disacharide linked murein units, pentapeptide corsslinked tripeptide (A2pm->A2pm) (middle of chain) => D-Alanyl-D-alanine + Two disacharide linked murein units, tripeptide crosslinked tripeptide (A2pm->A2pm) (middle of chain)  (periplasm)

Genes: NZ_CP070062_1_417, NZ_CP070062_1_2823